W291_S157.asm1 (Gibbons-Lab/2023_cdiff_venturelli): ATP-driven transport
Organism: an organism or community that the file does not name
13 reactions and 25 genes.
The model file names no subsystems; reactions are grouped by the subsystem or pathway that their identifiers have in BiGG, VMH, KEGG or MetaCyc, so a group may be only a fragment of its pathway.

reaction | equation | compartment | EC | gene rule | PMID
L-arginine transport via ABC system | L-Arginine [extracellular space] + ATP [cytosol] + H2O [cytosol] => ADP [cytosol] + L-Arginine [cytosol] + H+ [cytosol] + Phosphate [cytosol] | several | 3.6.3.21 | W291_S157_k141_114_97 or W291_S157_k141_89_46 or W291_S157_k141_89_47 or W291_S157_k141_89_70 or W291_S157_k141_93_64 or W291_S157_k141_93_65 or (W291_S157_k141_93_177 and W291_S157_k141_93_66) | -
L-asparagine transport via ABC system | L-Asparagine [extracellular space] + ATP [cytosol] + H2O [cytosol] => ADP [cytosol] + L-Asparagine [cytosol] + H+ [cytosol] + Phosphate [cytosol] | several | - | W291_S157_k141_114_97 or W291_S157_k141_89_46 or W291_S157_k141_89_47 or W291_S157_k141_93_64 or W291_S157_k141_93_65 | -
Glycine transport via ABC system | ATP [cytosol] + Glycine [extracellular space] + H2O [cytosol] => ADP [cytosol] + Glycine [cytosol] + H+ [cytosol] + Phosphate [cytosol] | several | - | W291_S157_k141_114_97 or W291_S157_k141_89_46 or W291_S157_k141_89_47 or W291_S157_k141_93_64 or W291_S157_k141_93_65 | -
L-lysine transport via ABC system | ATP [cytosol] + H2O [cytosol] + L-Lysine [extracellular space] => ADP [cytosol] + H+ [cytosol] + L-Lysine [cytosol] + Phosphate [cytosol] | several | 3.6.3.21 | W291_S157_k141_114_97 or W291_S157_k141_89_46 or W291_S157_k141_89_47 or W291_S157_k141_93_64 or W291_S157_k141_93_65 | -
NAabc | ATP [cytosol] + H2O [cytosol] + Sodium [extracellular space] => ADP [cytosol] + H+ [cytosol] + Sodium [cytosol] + Phosphate [cytosol] | several | - | W291_S157_k141_108_48 or W291_S157_k141_108_49 or W291_S157_k141_108_94 or W291_S157_k141_94_197 | -
NO3abc | ATP [cytosol] + H2O [cytosol] + Nitrate [extracellular space] => ADP [cytosol] + H+ [cytosol] + Nitrate [cytosol] + Phosphate [cytosol] | several | - | W291_S157_k141_130_60 or W291_S157_k141_130_64 or (W291_S157_k141_142_195 and W291_S157_k141_142_196 and W291_S157_k141_71_190) or (W291_S157_k141_71_110 and W291_S157_k141_71_111 and W291_S157_k141_71_112) or (W291_S157_k141_97_45 and W291_S157_k141_97_46 and W291_S157_k141_97_47) | -
PHEabc | ATP [cytosol] + H2O [cytosol] + L-Phenylalanine [extracellular space] => ADP [cytosol] + H+ [cytosol] + L-Phenylalanine [cytosol] + Phosphate [cytosol] | several | - | W291_S157_k141_114_97 or W291_S157_k141_89_46 or W291_S157_k141_89_47 or W291_S157_k141_93_64 or W291_S157_k141_93_65 | -
PPATabc | ATP [cytosol] + H2O [cytosol] + Phosphonate [extracellular space] => ADP [cytosol] + H+ [cytosol] + Phosphate [cytosol] + Phosphonate [cytosol] | several | - | W291_S157_k141_77_121 or W291_S157_k141_77_122 | -
L-serine transport via ABC system | ATP [cytosol] + H2O [cytosol] + L-Serine [extracellular space] => ADP [cytosol] + H+ [cytosol] + Phosphate [cytosol] + L-Serine [cytosol] | several | - | W291_S157_k141_114_97 or W291_S157_k141_89_46 or W291_S157_k141_89_47 or W291_S157_k141_93_64 or W291_S157_k141_93_65 | -
TAGabc | ATP [cytosol] + H2O [cytosol] + D-Tagaturonate [extracellular space] => ADP [cytosol] + 2 H+ [cytosol] + Phosphate [cytosol] + D-Tagaturonate [cytosol] | several | - | - | -
L-threonine transport via ABC system | ATP [cytosol] + H2O [cytosol] + L-Threonine [extracellular space] => ADP [cytosol] + H+ [cytosol] + Phosphate [cytosol] + L-Threonine [cytosol] | several | - | W291_S157_k141_114_97 or W291_S157_k141_89_46 or W291_S157_k141_89_47 or W291_S157_k141_93_64 or W291_S157_k141_93_65 | -
TRPabc | ATP [cytosol] + H2O [cytosol] + L-Tryptophan [extracellular space] => ADP [cytosol] + H+ [cytosol] + Phosphate [cytosol] + L-Tryptophan [cytosol] | several | - | W291_S157_k141_114_97 or W291_S157_k141_89_46 or W291_S157_k141_89_47 or W291_S157_k141_93_64 or W291_S157_k141_93_65 | -
TYRabc | ATP [cytosol] + H2O [cytosol] + L-Tyrosine [extracellular space] => ADP [cytosol] + H+ [cytosol] + Phosphate [cytosol] + L-Tyrosine [cytosol] | several | - | W291_S157_k141_114_97 or W291_S157_k141_89_46 or W291_S157_k141_89_47 or W291_S157_k141_93_64 or W291_S157_k141_93_65 | -